Cholesterol metabolism in Helicobacter pylori 26695
Subsystem of Helicobacter pylori 26695 (Tharos-ux/miscoto_tp), a genome-scale metabolic model of Helicobacter pylori 26695. It holds 3 reactions and 1 gene.

1. dimethylallyltranstransferase (DMATT), EC 2.5.1.1
   Dimethylallyl diphosphate + Isopentenyl diphosphate => Diphosphate + Geranyl diphosphate  (cytosol)
   Genes: 0000000.0.peg.965

2. geranyltranstransferase (GRTT), EC 2.5.1.10
   Isopentenyl diphosphate + Geranyl diphosphate => Diphosphate + Farnesyl diphosphate  (cytosol)
   Genes: 0000000.0.peg.965

3. farnesyltranstransferase (FRTT), EC 2.5.1.29
   Isopentenyl diphosphate + Farnesyl diphosphate => Diphosphate + 2-trans,6-trans,10-trans-geranylgeranyl diphosphate(3-)  (cytosol)
   Genes: 0000000.0.peg.965 or 0000000.0.peg.965